Path2Models BMID000000141370: Novobiocin biosynthesis
Organism: Roseiflexus castenholzii (strain DSM 13941 / HLO8)
2 reactions and 2 genes.
The model assigns no subsystems; reactions are grouped by the KEGG pathway of their KEGG reaction, so a group may be only a fragment of its pathway. Arrows are two-way because the pipeline did not curate directions.

1. L-tyrosine:2-oxoglutarate aminotransferase, EC 2.6.1.1, 2.6.1.5, 2.6.1.57, 2.6.1.9
   2-oxoglutarate + L-tyrosine zwitterion <-> 3-(4-hydroxyphenyl)pyruvate + L-glutamate  (intracellular)
   Genes: Rcas_0200

2. Prephenate:NAD+ oxidoreductase(decarboxylating), EC 1.3.1.12, 1.3.1.43, 1.3.1.52
   prephenate + NAD(+) <-> NADH(2-) + CO(2) + 3-(4-hydroxyphenyl)pyruvate  (intracellular)
   Genes: Rcas_2997

Genes: Rcas_0200, Rcas_2997